One subsystem of RPMI_8226 (SysBioChalmers/EnzymeConstrained_humanModels), a genome-scale metabolic model of Homo sapiens: 59 reactions and 5 genes.

1. Long-Chain-Fatty-Acid Coenzyme A Ligase, EC 6.2.1.3
   AMP + lauroyl-CoA + PPi <-> ATP + CoA + lauric acid  (cytosol)
   Genes: ACSL4 or ACSL3 or SLC27A2 or ACSL1 or ACSL5

2. Long-Chain-Fatty-Acid Coenzyme A Ligase, EC 6.2.1.3
   AMP + PPi + tridecanoyl-CoA <-> ATP + CoA + tridecylic acid  (cytosol)
   Genes: ACSL4 or ACSL3 or SLC27A2 or ACSL1 or ACSL5

3. HMR_0196, EC 6.2.1.3
   AMP + myristoyl-CoA + PPi <-> ATP + CoA + myristic acid  (cytosol)
   Genes: ACSL4 or ACSL3 or SLC27A2 or ACSL1 or ACSL5

4. Long-Chain-Fatty-Acid Coenzyme A Ligase, EC 6.2.1.3
   (9E)-tetradecenoic acid + ATP + CoA <-> (9E)-tetradecenoyl-CoA + AMP + PPi  (cytosol)
   Genes: ACSL4 or ACSL3 or SLC27A2 or ACSL1 or ACSL5

5. Long-Chain-Fatty-Acid Coenzyme A Ligase, EC 6.2.1.3
   (7Z)-tetradecenoic acid + ATP + CoA <-> (7Z)-tetradecenoyl-CoA + AMP + PPi  (cytosol)
   Genes: ACSL4 or ACSL3 or SLC27A2 or ACSL1 or ACSL5

6. Long-Chain-Fatty-Acid Coenzyme A Ligase, EC 6.2.1.3
   5-tetradecenoyl-CoA + AMP + PPi <-> ATP + CoA + physeteric acid  (cytosol)
   Genes: ACSL4 or ACSL3 or SLC27A2 or ACSL1 or ACSL5

7. HMR_0213, EC 6.2.1.3
   AMP + pentadecanoyl-CoA + PPi <-> ATP + CoA + pentadecylic acid  (cytosol)
   Genes: ACSL4 or ACSL3 or SLC27A2 or ACSL1 or ACSL5

8. HMR_0217, EC 6.2.1.3
   AMP + palmitoyl-CoA + PPi <-> ATP + CoA + palmitate  (cytosol)
   Genes: ACSL4 or ACSL3 or SLC27A2 or ACSL1 or ACSL5
   Evidence: PMID 8584017, 10548543, 17379924, 17681178

9. HMR_0226, EC 6.2.1.3
   AMP + palmitoleoyl-CoA + PPi <-> ATP + CoA + palmitolate  (cytosol)
   Genes: ACSL4 or ACSL3 or SLC27A2 or ACSL1 or ACSL5
   Evidence: PMID 8584017, 9784915, 10479480

10. Long-Chain-Fatty-Acid Coenzyme A Ligase, EC 6.2.1.3
   7-hexadecenoyl-CoA + AMP + PPi <-> 7-palmitoleic acid + ATP + CoA  (cytosol)
   Genes: ACSL4 or ACSL3 or SLC27A2 or ACSL1 or ACSL5

11. HMR_0237, EC 6.2.1.3
   AMP + heptadecanoyl-CoA + PPi <-> ATP + CoA + margaric acid  (cytosol)
   Genes: ACSL4 or ACSL3 or SLC27A2 or ACSL1 or ACSL5

12. Long-Chain-Fatty-Acid Coenzyme A Ligase, EC 6.2.1.3
   (10Z)-heptadecenoic acid + ATP + CoA <-> (10Z)-heptadecenoyl-CoA + AMP + PPi  (cytosol)
   Genes: ACSL4 or ACSL3 or SLC27A2 or ACSL1 or ACSL5

13. Long-Chain-Fatty-Acid Coenzyme A Ligase, EC 6.2.1.3
   9-heptadecenoyl-CoA + AMP + PPi <-> 9-heptadecylenic acid + ATP + CoA  (cytosol)
   Genes: ACSL4 or ACSL3 or SLC27A2 or ACSL1 or ACSL5

14. HMR_0249, EC 6.2.1.3
   AMP + PPi + stearoyl-CoA <-> ATP + CoA + stearate  (cytosol)
   Genes: ACSL4 or ACSL3 or SLC27A2 or ACSL1 or ACSL5
   Evidence: PMID 8584017

15. Long-Chain-Fatty-Acid Coenzyme A Ligase, EC 6.2.1.3
   (13Z)-octadecenoic acid + ATP + CoA <-> (13Z)-octadecenoyl-CoA + AMP + PPi  (cytosol)
   Genes: ACSL4 or ACSL3 or SLC27A2 or ACSL1 or ACSL5

16. Long-Chain-Fatty-Acid Coenzyme A Ligase, EC 6.2.1.3
   (13Z)-octadecenoyl-CoA + AMP + PPi <-> (7Z)-octadecenoic acid + ATP + CoA  (cytosol)
   Genes: ACSL4 or ACSL3 or SLC27A2 or ACSL1 or ACSL5

17. HMR_0259, EC 6.2.1.3
   AMP + cis-vaccenoyl-CoA + PPi <-> ATP + cis-vaccenic acid + CoA  (cytosol)
   Genes: ACSL4 or ACSL3 or SLC27A2 or ACSL1 or ACSL5

18. HMR_0263, EC 6.2.1.3
   ATP + CoA + oleate -> AMP + oleoyl-CoA + PPi  (cytosol)
   Genes: ACSL4 or ACSL3 or SLC27A2 or ACSL1 or ACSL5
   Evidence: PMID 8584017

19. Long-Chain-Fatty-Acid Coenzyme A Ligase, EC 6.2.1.3
   (9E)-octadecenoyl-CoA + AMP + PPi <-> ATP + CoA + elaidate  (cytosol)
   Genes: ACSL4 or ACSL3 or SLC27A2 or ACSL1 or ACSL5

20. HMR_0275, EC 6.2.1.3
   (6Z,9Z)-octadecadienoic acid + ATP + CoA <-> (6Z,9Z)-octadecadienoyl-CoA + AMP + PPi  (cytosol)
   Genes: ACSL4 or ACSL3 or SLC27A2 or ACSL1 or ACSL5

21. Long-Chain-Fatty-Acid Coenzyme A Ligase, EC 6.2.1.3
   AMP + nonadecanoyl-CoA + PPi <-> ATP + CoA + nonadecylic acid  (cytosol)
   Genes: ACSL4 or ACSL3 or SLC27A2 or ACSL1 or ACSL5

22. HMR_0283, EC 6.2.1.3
   AMP + eicosanoyl-CoA + PPi <-> ATP + CoA + eicosanoate  (cytosol)
   Genes: ACSL4 or ACSL3 or SLC27A2 or ACSL1 or ACSL5

23. Long-Chain-Fatty-Acid Coenzyme A Ligase, EC 6.2.1.3
   (13Z)-eicosenoic acid + ATP + CoA <-> (13Z)-eicosenoyl-CoA + AMP + PPi  (cytosol)
   Genes: ACSL4 or ACSL3 or SLC27A2 or ACSL1 or ACSL5

24. Long-Chain-Fatty-Acid Coenzyme A Ligase, EC 6.2.1.3
   (11Z)-eicosenoyl-CoA + AMP + PPi <-> ATP + cis-gondoic acid + CoA  (cytosol)
   Genes: ACSL4 or ACSL3 or SLC27A2 or ACSL1 or ACSL5

25. Long-Chain-Fatty-Acid Coenzyme A Ligase, EC 6.2.1.3
   9-eicosenoic acid + ATP + CoA <-> 9-eicosenoyl-CoA + AMP + PPi  (cytosol)
   Genes: ACSL4 or ACSL3 or SLC27A2 or ACSL1 or ACSL5

26. Long-Chain-Fatty-Acid Coenzyme A Ligase, EC 6.2.1.3
   (8Z,11Z)-eicosadienoyl-CoA + AMP + PPi <-> 8,11-eicosadienoic acid + ATP + CoA  (cytosol)
   Genes: ACSL4 or ACSL3 or SLC27A2 or ACSL1 or ACSL5

27. Long-Chain-Fatty-Acid Coenzyme A Ligase, EC 6.2.1.3
   (5Z,8Z,11Z)-eicosatrienoyl-CoA + AMP + H+ + PPi <-> ATP + CoA + mead acid  (cytosol)
   Genes: ACSL4 or ACSL3 or SLC27A2 or ACSL1 or ACSL5

28. Long-Chain-Fatty-Acid Coenzyme A Ligase, EC 6.2.1.3
   AMP + heneicosanoyl-CoA + PPi <-> ATP + CoA + henicosanoic acid  (cytosol)
   Genes: ACSL4 or ACSL3 or SLC27A2 or ACSL1 or ACSL5

29. HMR_0313, EC 6.2.1.3
   AMP + docosanoyl-CoA + PPi <-> ATP + behenic acid + CoA  (cytosol)
   Genes: ACSL4 or ACSL3 or SLC27A2 or ACSL1 or ACSL5

30. Long-Chain-Fatty-Acid Coenzyme A Ligase, EC 6.2.1.3
   (13Z)-docosenoyl-CoA + AMP + PPi <-> ATP + cis-erucic acid + CoA  (cytosol)
   Genes: ACSL4 or ACSL3 or SLC27A2 or ACSL1 or ACSL5

31. Long-Chain-Fatty-Acid Coenzyme A Ligase, EC 6.2.1.3
   (11Z)-docosenoyl-CoA + AMP + PPi <-> ATP + cis-cetoleic acid + CoA  (cytosol)
   Genes: ACSL4 or ACSL3 or SLC27A2 or ACSL1 or ACSL5

32. Long-Chain-Fatty-Acid Coenzyme A Ligase, EC 6.2.1.3
   AMP + PPi + tricosanoyl-CoA <-> ATP + CoA + tricosanoic acid  (cytosol)
   Genes: ACSL4 or ACSL3 or SLC27A2 or ACSL1 or ACSL5

33. HMR_0331, EC 6.2.1.3
   AMP + PPi + tetracosanoyl-CoA <-> ATP + CoA + lignocerate  (cytosol)
   Genes: ACSL4 or ACSL3 or SLC27A2 or ACSL1 or ACSL5

34. HMR_0337, EC 6.2.1.3
   (15Z)-tetracosenoyl-CoA + AMP + PPi <-> ATP + CoA + nervonic acid  (cytosol)
   Genes: ACSL4 or ACSL3 or SLC27A2 or ACSL1 or ACSL5

35. HMR_0341, EC 6.2.1.3
   AMP + hexacosanoyl-CoA + PPi <-> ATP + cerotic acid + CoA  (cytosol)
   Genes: ACSL4 or ACSL3 or SLC27A2 or ACSL1 or ACSL5

36. Long-Chain-Fatty-Acid Coenzyme A Ligase, EC 6.2.1.3
   AMP + hexacosenoyl-CoA + PPi <-> ATP + CoA + ximenic acid  (cytosol)
   Genes: ACSL4 or ACSL3 or SLC27A2 or ACSL1 or ACSL5

37. HMR_0349, EC 6.2.1.3
   AMP + linolenoyl-CoA + PPi <-> ATP + CoA + linolenate  (cytosol)
   Genes: ACSL4 or ACSL3 or SLC27A2 or ACSL1 or ACSL5

38. HMR_0353, EC 6.2.1.3
   (6Z,9Z,12Z,15Z)-octadecatetraenoyl-CoA + AMP + PPi <-> ATP + CoA + stearidonic acid  (cytosol)
   Genes: ACSL4 or ACSL3 or SLC27A2 or ACSL1 or ACSL5

39. HMR_0357, EC 6.2.1.3
   (8Z,11Z,14Z,17Z)-eicosatetraenoyl-CoA + AMP + PPi <-> ATP + CoA + omega-3-arachidonic acid  (cytosol)
   Genes: ACSL4 or ACSL3 or SLC27A2 or ACSL1 or ACSL5

40. HMR_0361, EC 6.2.1.3
   (5Z,8Z,11Z,14Z,17Z)-eicosapentaenoyl-CoA + AMP + PPi <-> ATP + CoA + EPA  (cytosol)
   Genes: ACSL4 or ACSL3 or SLC27A2 or ACSL1 or ACSL5
   Evidence: PMID 10479480, 9784915

41. HMR_0365, EC 6.2.1.3
   (7Z,10Z,13Z,16Z,19Z)-docosapentaenoyl-CoA + AMP + PPi <-> ATP + CoA + DPA  (cytosol)
   Genes: ACSL4 or ACSL3 or SLC27A2 or ACSL1 or ACSL5

42. HMR_0369, EC 6.2.1.3
   (9Z,12Z,15Z,18Z,21Z)-TPA + ATP + CoA <-> (9Z,12Z,15Z,18Z,21Z)-tetracosapentaenoyl-CoA + AMP + PPi  (cytosol)
   Genes: ACSL4 or ACSL3 or SLC27A2 or ACSL1 or ACSL5

43. HMR_0373, EC 6.2.1.3
   (6Z,9Z,12Z,15Z,18Z,21Z)-THA + ATP + CoA <-> (6Z,9Z,12Z,15Z,18Z,21Z)-tetracosahexaenoyl-CoA + AMP + PPi  (cytosol)
   Genes: ACSL4 or ACSL3 or SLC27A2 or ACSL1 or ACSL5
   Evidence: PMID 9784915

44. HMR_0377, EC 6.2.1.3
   (4Z,7Z,10Z,13Z,16Z,19Z)-docosahexaenoyl-CoA + AMP + PPi <-> ATP + CoA + DHA  (cytosol)
   Genes: ACSL4 or ACSL3 or SLC27A2 or ACSL1 or ACSL5

45. Long-Chain-Fatty-Acid Coenzyme A Ligase, EC 6.2.1.3
   (11Z,14Z,17Z)-eicosatrienoic acid + ATP + CoA <-> (11Z,14Z,17Z)-eicosatrienoyl-CoA + AMP + PPi  (cytosol)
   Genes: ACSL4 or ACSL3 or SLC27A2 or ACSL1 or ACSL5

46. Long-Chain-Fatty-Acid Coenzyme A Ligase, EC 6.2.1.3
   13,16,19-docosatrienoic acid + ATP + CoA <-> 13,16,19-docosatrienoyl-CoA + AMP + PPi  (cytosol)
   Genes: ACSL4 or ACSL3 or SLC27A2 or ACSL1 or ACSL5

47. Long-Chain-Fatty-Acid Coenzyme A Ligase, EC 6.2.1.3
   10,13,16,19-docosatetraenoic acid + ATP + CoA <-> 10,13,16,19-docosatetraenoyl-CoA + AMP + PPi  (cytosol)
   Genes: ACSL4 or ACSL3 or SLC27A2 or ACSL1 or ACSL5

48. Long-Chain-Fatty-Acid Coenzyme A Ligase, EC 6.2.1.3
   12,15,18,21-tetracosatetraenoic acid + ATP + CoA <-> 12,15,18,21-tetracosatetraenoyl-CoA + AMP + PPi  (cytosol)
   Genes: ACSL4 or ACSL3 or SLC27A2 or ACSL1 or ACSL5

49. HMR_0397, EC 6.2.1.3
   AMP + linoleoyl-CoA + PPi <-> ATP + CoA + linoleate  (cytosol)
   Genes: ACSL4 or ACSL3 or SLC27A2 or ACSL1 or ACSL5
   Evidence: PMID 8584017

50. HMR_0401, EC 6.2.1.3
   AMP + gamma-linolenoyl-CoA + PPi <-> ATP + CoA + gamma-linolenate  (cytosol)
   Genes: ACSL4 or ACSL3 or SLC27A2 or ACSL1 or ACSL5
   Evidence: PMID 8584017

51. HMR_0405, EC 6.2.1.3
   AMP + dihomo-gamma-linolenoyl-CoA + PPi <-> ATP + CoA + dihomo-gamma-linolenate  (cytosol)
   Genes: ACSL4 or ACSL3 or SLC27A2 or ACSL1 or ACSL5

52. HMR_0409, EC 6.2.1.3
   AMP + arachidonyl-CoA + PPi <-> arachidonate + ATP + CoA  (cytosol)
   Genes: ACSL4 or ACSL3 or SLC27A2 or ACSL1 or ACSL5
   Evidence: PMID 8584017, 12525535, 11889465

53. HMR_0413, EC 6.2.1.3
   (7Z,10Z,13Z,16Z)-docosatetraenoyl-CoA + AMP + PPi <-> adrenic acid + ATP + CoA  (cytosol)
   Genes: ACSL4 or ACSL3 or SLC27A2 or ACSL1 or ACSL5

54. HMR_0417, EC 6.2.1.3
   (9Z,12Z,15Z,18Z)-TTA + ATP + CoA <-> (9Z,12Z,15Z,18Z)-tetracosatetraenoyl-CoA + AMP + PPi  (cytosol)
   Genes: ACSL4 or ACSL3 or SLC27A2 or ACSL1 or ACSL5

55. HMR_0421, EC 6.2.1.3
   (6Z,9Z,12Z,15Z,18Z)-TPA + ATP + CoA <-> (6Z,9Z,12Z,15Z,18Z)-tetracosapentaenoyl-CoA + AMP + PPi  (cytosol)
   Genes: ACSL4 or ACSL3 or SLC27A2 or ACSL1 or ACSL5
   Evidence: PMID 10479480, 9784915

56. HMR_0425, EC 6.2.1.3
   (4Z,7Z,10Z,13Z,16Z)-DPA + ATP + CoA <-> (4Z,7Z,10Z,13Z,16Z)-docosapentaenoyl-CoA + AMP + PPi  (cytosol)
   Genes: ACSL4 or ACSL3 or SLC27A2 or ACSL1 or ACSL5

57. Long-Chain-Fatty-Acid Coenzyme A Ligase, EC 6.2.1.3
   (11Z,14Z)-eicosadienoic acid + ATP + CoA <-> (11Z,14Z)-eicosadienoyl-CoA + AMP + PPi  (cytosol)
   Genes: ACSL4 or ACSL3 or SLC27A2 or ACSL1 or ACSL5

58. Long-Chain-Fatty-Acid Coenzyme A Ligase, EC 6.2.1.3
   (13Z,16Z)-docosadienoic acid + ATP + CoA <-> (13Z,16Z)-docosadienoyl-CoA + AMP + PPi  (cytosol)
   Genes: ACSL4 or ACSL3 or SLC27A2 or ACSL1 or ACSL5

59. Long-Chain-Fatty-Acid Coenzyme A Ligase, EC 6.2.1.3
   10,13,16-docosatrienoyl-CoA + AMP + PPi <-> 10,13,16-docosatriynoic acid + ATP + CoA  (cytosol)
   Genes: ACSL4 or ACSL3 or SLC27A2 or ACSL1 or ACSL5

Subsystem: Fatty acid activation (cytosolic)